Published model iAbaylyiV4: urea degradation II
Organism: Acinetobacter baylyi ADP1
1 reaction and 3 genes.
The model file names no subsystems; reactions are grouped by the subsystem or pathway that their identifiers have in BiGG, VMH, KEGG or MetaCyc, so a group may be only a fragment of its pathway.

reaction | equation | compartment | EC | gene rule | PMID
UREASE-RXN: urease | urea + h2o -> 2 nh4+ + co2 | cytosol | - | ureA [ACIAD1089] and ACIAD_RS05010 [ACIAD1090] and ureC [ACIAD1091] | -